Sulfur metabolism in Fusobacterium varium ATCC 27725
Subsystem of 469618.10 (emmamglass/ProbioticsAndWomensHealth), a genome-scale metabolic model of Fusobacterium varium ATCC 27725. It holds 5 reactions and 6 genes.
The model file names no subsystems; reactions are grouped by the subsystem or pathway that their identifiers have in BiGG, VMH, KEGG or MetaCyc, so a group may be only a fragment of its pathway.
Identifiers like ask:EI285_09620 are KEGG genes, often of other species, which seem to stand in for this genome's matching genes.

1. Phosphoadenylyl-Sulfate Reductase (Thioredoxin), EC 1.8.4.8
   3-phosphoadenylylsulfate + trdrd <-> Adenosine 3-5-bisphosphate + Sulfite + H+ + trdox  (cytosol)
   Genes: ask:EI285_09620

2. alkanesulfonate, reduced-FMN:oxygen oxidoreductase, EC 1.14.14.5
   Alkanesulfonate + O2 + FMNH2 <-> RCHO + H2O + FMN + Sulfite  (cytosol)
   Genes: pam:PANA_1376 or lao:AOX59_16365 or slx:SLAV_10300

3. Sulfite Reductase (Ferredoxin), EC 1.8.7.1
   6 H+ + Sulfite + 6 Reducedferredoxin <-> 3 H2O + H2S + 6 Oxidizedferredoxin  (cytosol)
   Genes: fva:FV113G1_01810

4. 3'-Phospho-5'-Adenylyl Sulfate 3'-Phosphohydrolase, EC 3.1.3.7
   H2O + 3-phosphoadenylylsulfate -> Phosphate + APS  (cytosol)
   Genes: fva:FV113G1_14180

5. L-Homocysteine Hydrogen-Sulfide-Lyase (Deaminating; 2-Oxobutanoate-Forming), EC 4.4.1.2
   H2O + Homocysteine -> NH3 + H+ + 2-Oxobutyrate + H2S  (cytosol)